One subsystem of GCA_029023785.1 (dienerlab/2026_strain_course), a genome-scale metabolic model of an organism or community that the file does not name: 3 reactions and 3 genes.

1. O-acetyl-L-homoserine:methanethiol 3-amino-3-carboxypropyltransferase, EC 2.5.1.49
   MTTL + O-Acetyl-L-homoserine → H+ + L-Methionine + Acetate  (cytosol)
   Genes: CP118955_1_406

2. O-acetyl-L-homoserine:hydrogen sulfide S-(3-amino-3-carboxypropyl)transferase, EC 2.5.1.49
   O-Acetyl-L-homoserine + H2S → Acetate + Homocysteine  (cytosol)
   Genes: CP118955_1_406

3. O3-acetyl-L-serine:thiosulfate 2-amino-2-carboxyethyltransferase (reducing, L-cysteine-forming), EC 2.5.1.47
   O-Acetyl-L-serine + H2S2O3 + trdrd → H+ + Acetate + L-Cysteine + Sulfite + trdox  (cytosol)
   Genes: CP118955_1_1339 or CP118955_1_406 or CP118955_1_407

Genes: CP118955_1_406, CP118955_1_1339, CP118955_1_407

Subsystem: S-methyl-5-thio-alpha-D-ribose 1-phosphate degradation III